One subsystem of SR_BR (itsamit/BovineGut), a genome-scale metabolic model of an organism or community that the file does not name: 6 reactions and 7 genes.
The model file names no subsystems; reactions are grouped by the subsystem or pathway that their identifiers have in BiGG, VMH, KEGG or MetaCyc, so a group may be only a fragment of its pathway.

1. Sedoheptulose 1,7-bisphosphate D-glyceraldehyde-3-phosphate-lyase, EC 4.1.2.-, 4.1.2.13
   Sedoheptulose 1,7-bisphosphate <=> Glycerone-phosphate + D-Erythrose4-phosphate  (c0sr)
   Genes: fig|6666666.1104745.peg.2557

2. D Fructose 6 phosphate D glyceraldehyde 3 phosphate glycolaldehyde transferase, EC 2.2.1.1
   D-fructose-6-phosphate + Glyceraldehyde3-phosphate <=> D-Xylulose5-phosphate + D-Erythrose4-phosphate  (c0sr)
   Genes: fig|6666666.1104745.peg.1234

3. Sedoheptulose 1,7-bisphosphate 1-phosphohydrolase, EC 3.1.3.11, 3.1.3.37
   H2O + Sedoheptulose 1,7-bisphosphate => Sedoheptulose7-phosphate + Phosphate  (c0sr)
   Genes: fig|6666666.1104745.peg.2588 or fig|6666666.1104745.peg.127

4. Sedoheptulose 1,7-bisphosphate D-glyceraldehyde-3-phosphate-lyase, EC 4.1.2.-, 4.1.2.13
   Sedoheptulose 1,7-bisphosphate <=> Glycerone-phosphate + D-Erythrose4-phosphate  (c0br)
   Genes: fig|6666666.1104739.peg.1806

5. D Fructose 6 phosphate D glyceraldehyde 3 phosphate glycolaldehyde transferase, EC 2.2.1.1
   D-fructose-6-phosphate + Glyceraldehyde3-phosphate <=> D-Xylulose5-phosphate + D-Erythrose4-phosphate  (c0br)
   Genes: fig|6666666.1104739.peg.396

6. D fructose 6 phosphate D erythrose 4 phosphate lyase adding phosphate acetyl phosphate forming, EC 4.1.2.22
   Phosphate + D-fructose-6-phosphate => H2O + Acetylphosphate + D-Erythrose4-phosphate  (c0br)
   Genes: fig|6666666.1104739.peg.157

Subsystem: Carbon fixation in photosynthetic organisms